Pathway: Base excision repair - Methanobrevibacter sp. TLL-48-HuF1
KEGG pathway metv03410
Organism: Methanobrevibacter sp. TLL-48-HuF1 (Prokaryotes > Archaea > Methanobacteriota > Methanobrevibacter)
Genes are placed on KEGG's reference pathway by orthology. The organism may not use every step.
Class: Genetic Information Processing > Replication and repair

[Genes]
- K4897_04490: 3-methyladenine DNA glycosylase [K03660; EC 3.2.2.-, 4.2.99.18]
- nth (K4897_01855): endonuclease III [K10773; EC 3.2.2.-, 4.2.99.18]
- pcn (K4897_05730): proliferating cell nuclear antigen (pcna) [K04802]
- fen (K4897_04170): flap endonuclease-1 [K04799; EC 3.1.-.-]
- K4897_03795: ATP-dependent DNA ligase [K10747; EC 6.5.1.1, 6.5.1.6, 6.5.1.7]
- xth (K4897_08245): exodeoxyribonuclease III [K01142; EC 3.1.11.2]
- K4897_06660: TIM barrel protein [K01151; EC 3.1.21.2]
- K4897_05430: DHH family phosphoesterase [K07462; EC 3.1.-.-]
- K4897_08350: DHH family phosphoesterase [K07462; EC 3.1.-.-]
